One subsystem of 1261059.4 (emmamglass/bacterialvaginosis_interactions), a genome-scale metabolic model of Gardnerella pickettii JCP7659: 11 reactions and 7 genes.
The model file names no subsystems; reactions are grouped by the subsystem or pathway that their identifiers have in BiGG, VMH, KEGG or MetaCyc, so a group may be only a fragment of its pathway.
The model names genes by KEGG entries, such as vmi:AL543_00640. These are probably homologs, not this organism's own genes.

reaction | equation | compartment | EC | gene rule | PMID
Acetyl-Coa:Putrescine N-Acetyltransferase | Acetyl-CoA + Putrescine → N-Acetylputrescine + CoA + H+ | cytosol | 2.3.1.57 | vmi:AL543_00640 | -
HPROa | trans-4-Hydroxy-L-proline + NAD ⇌ 3-Hydroxy-L-1-pyrroline-5-carboxylate + NADH + 2 H+ | cytosol | 1.5.1.2 | gvh:HMPREF9231_0861 | -
L-hydroxyproline dehydrogenase (NADP) | NADP + trans-4-Hydroxy-L-proline ⇌ NADPH + 2 H+ + 3-Hydroxy-L-1-pyrroline-5-carboxylate | cytosol | 1.5.1.2 | gvh:HMPREF9231_0861 | -
rxn05124 | gamma-L-Glutamylputrescine + H2O + O2 → gamma-glutamyl-gamma-butyraldehyde + H2O2 + NH3 | cytosol | 1.4.3.-, 1.4.3.M3 | bac:BamMC406_5161 | -
L-Ornithine Ammonia-Lyase (Cyclizing; L-Proline-Forming) | Ornithine → L-Proline + NH3 | cytosol | 4.3.1.12 | car:cauri_1343 | -
1-pyrroline-5-carboxylate reductase | L-Proline + NADP ⇌ 1-Pyrroline-5-carboxylate + NADPH + 2 H+ | cytosol | 1.5.1.2 | gvh:HMPREF9231_0861 | -
1-pyrroline-5-carboxylate reductase | NAD + L-Proline ⇌ NADH + 2 H+ + 1-Pyrroline-5-carboxylate | cytosol | 1.5.1.2 | gvh:HMPREF9231_0861 | -
4-Guanidinobutanamide amidohydrolase | 4-Guanidinobutanamide + H2O → 4-Guanidinobutanoate + NH3 | cytosol | 3.5.1.4 | lagg:B0E33_10030 | -
L-Ornithine:2-oxo-acid aminotransferase | 2-Oxoglutarate + Ornithine ⇌ L-Glutamate + L-Glutamate5-semialdehyde | cytosol | 2.6.1.13 | - | -
ATP-L-glutamate 5-phosphotransferase | ATP + L-Glutamate ⇌ L-Glutamyl 5-phosphate + ADP | cytosol | 2.7.2.11 | gvh:HMPREF9231_1231 | -
Glutamate-5-Semialdehyde Dehydrogenase, Glyoxysome | NADPH + H+ + L-Glutamyl 5-phosphate → L-Glutamate5-semialdehyde + NADP + Phosphate | cytosol | 1.2.1.41 | gvg:HMPREF0421_20864 | -

Genes: vmi:AL543_00640, gvh:HMPREF9231_0861, gvh:HMPREF9231_1231, bac:BamMC406_5161, car:cauri_1343, gvg:HMPREF0421_20864, lagg:B0E33_10030

Subsystem: Arginine and proline metabolism